Pathway: RNA polymerase - Staphylococcus aureus subsp. aureus JH9 (MRSA/VISA)
KEGG pathway saj03020
Organism: Staphylococcus aureus subsp. aureus JH9 (MRSA/VISA) (Prokaryotes > Bacteria > Bacilli > Staphylococcus)
Projected from a reference pathway through KEGG orthologs, so not all of it need apply to this organism.
Class: Genetic Information Processing > Transcription

Genes
- SaurJH9_0565: DNA-directed RNA polymerase, beta subunit [K03043; EC 2.7.7.6]
- SaurJH9_0566: DNA-directed RNA polymerase, beta' subunit [K03046; EC 2.7.7.6]
- SaurJH9_2251: DNA-directed RNA polymerase, alpha subunit [K03040; EC 2.7.7.6]
- SaurJH9_1269: DNA-directed RNA polymerase, omega subunit [K03060; EC 2.7.7.6]
- SaurJH9_2164: DNA-directed RNA polymerase delta subunit [K03048]
